Lysine metabolism in Saccharomyces cerevisiae S288C
Subsystem of The Consensus Genome-Scale Metabolic Model of Yeast (hongzhonglu/digital_cell_course), a genome-scale metabolic model of Saccharomyces cerevisiae S288C. It holds 8 reactions and 13 genes.

1. 2-aminoadipate transaminase (r_0018), EC 2.6.1.39, 2.6.1.57, 2.6.1.7
   2-oxoadipic acid + L-glutamate <-> 2-oxoglutarate + L-2-aminoadipate  (cytoplasm)
   Genes: YER152C or ARO8 [YGL202W] or BNA3 [YJL060W]
   Evidence: PMID 10714900, 19342587

2. L-aminoadipate-semialdehyde dehydrogenase (NADPH) (r_0678), EC 1.2.1.31, 1.2.1.95, 2.7.8.7
   ATP + H+ + L-2-aminoadipate + NADPH -> AMP + diphosphate + L-allysine + NADP(+)  (cytoplasm)
   Genes: LYS2 [YBR115C] and LYS5 [YGL154C]
   Evidence: PMID 3928261

3. saccharopine dehydrogenase (NADP, L-glutamate forming) (r_0989), EC 1.5.1.10
   H+ + L-allysine + L-glutamate + NADPH -> H2O + L-saccharopine + NADP(+)  (cytoplasm)
   Genes: LYS9 [YNR050C]
   Evidence: PMID 3123231

4. saccharopine dehydrogenase (NAD, L-lysine forming) (r_0988), EC 1.5.1.7
   H2O + L-saccharopine + NAD -> 2-oxoglutarate + H+ + L-lysine + NADH  (cytoplasm)
   Genes: LYS1 [YIR034C]
   Evidence: PMID 3928261

5. 2-methylcitrate dehydratase (r_0027), EC 4.2.1.36
   homocitrate <-> but-1-ene-1,2,4-tricarboxylic acid + H2O  (mitochondrion)
   Genes: LYS4 [YDR234W]
   Evidence: PMID 5908136
   Note: MetaNetX ID curated (PR #220)

6. homoacontinate hydratase (r_0542), EC 4.2.1.36
   but-1-ene-1,2,4-tricarboxylic acid + H2O <-> homoisocitrate  (mitochondrion)
   Genes: ACO2 [YJL200C] or LYS4 [YDR234W]
   Evidence: PMID 2507177

7. homoisocitrate dehydrogenase (r_0545), EC 1.1.1.87
   homoisocitrate + NAD -> 2-oxoadipic acid + CO2 + NADH  (mitochondrion)
   Genes: LYS12 [YIL094C]
   Evidence: PMID 10714900
   Note: model.S(606,430) curated (PR #222)

8. S-Adenosyl-L-methionine:histone-L-lysine N6-methyltransferase (r_4193), EC 2.1.1.43
   S-adenosyl-L-methionine + L-lysine-[histone] <-> H+ + S-adenosyl-L-homocysteine + N6-methyl-L-lysine-[histone]  (nucleus)
   Genes: SET1 [YHR119W] or DOT1 [YDR440W] or SET2 [YJL168C]
   Note: added after new annotation (PR #142)